# Biosynthesis of nucleotide sugars - Collimonas arenae
KEGG pathway care01250
Organism: Collimonas arenae (Prokaryotes > Bacteria > Betaproteobacteria > Collimonas)
The steps and any description are KEGG's general ones. This genome's genes are matched to them by orthology.
Class: Pathway map

[UDP-MurNAc biosynthesis, Fru-6P => UDP-MurNAc (module M00995, complete in this genome)]
(1) D-Fructose 6-phosphate => D-Glucosamine 6-phosphate. L-Glutamine + D-Fructose 6-phosphate <=> L-Glutamate + D-Glucosamine 6-phosphate (R00768, EC 2.6.1.16). Catalysed by glutamine---fructose-6-phosphate transaminase (isomerizing): LT85_0364, LT85_1582, LT85_1989.
(2) D-Glucosamine 6-phosphate => alpha-D-Glucosamine 1-phosphate. alpha-D-Glucosamine 1-phosphate <=> D-Glucosamine 6-phosphate (R02060, EC 5.4.2.10). Catalysed by phosphoglucosamine mutase: LT85_2101.
(3) alpha-D-Glucosamine 1-phosphate => N-Acetyl-alpha-D-glucosamine 1-phosphate. Acetyl-CoA + alpha-D-Glucosamine 1-phosphate <=> CoA + N-Acetyl-alpha-D-glucosamine 1-phosphate (R05332, EC 2.3.1.157). Catalysed by bifunctional UDP-N-acetylglucosamine pyrophosphorylase / glucosamine-1-phosphate N-acetyltransferase: LT85_0366.
(4) N-Acetyl-alpha-D-glucosamine 1-phosphate => UDP-N-acetyl-alpha-D-glucosamine. UTP + N-Acetyl-alpha-D-glucosamine 1-phosphate <=> Diphosphate + UDP-N-acetyl-alpha-D-glucosamine (R00416, EC 2.7.7.23). Catalysed by bifunctional UDP-N-acetylglucosamine pyrophosphorylase / glucosamine-1-phosphate N-acetyltransferase: LT85_0366.
(5) UDP-N-acetyl-alpha-D-glucosamine => UDP-N-acetyl-3-(1-carboxyvinyl)-D-glucosamine. Phosphoenolpyruvate + UDP-N-acetyl-alpha-D-glucosamine <=> UDP-N-acetyl-3-(1-carboxyvinyl)-D-glucosamine + Orthophosphate (R00660, EC 2.5.1.7). Catalysed by UDP-N-acetylglucosamine 1-carboxyvinyltransferase: LT85_0570.
(6) UDP-N-acetyl-3-(1-carboxyvinyl)-D-glucosamine => UDP-N-acetylmuramate. UDP-N-acetylmuramate + NAD+ <=> UDP-N-acetyl-3-(1-carboxyvinyl)-D-glucosamine + NADH + H+ (R03191, EC 1.3.1.98). Catalysed by UDP-N-acetylmuramate dehydrogenase: LT85_1266. Alternatively: UDP-N-acetylmuramate + NADP+ <=> UDP-N-acetyl-3-(1-carboxyvinyl)-D-glucosamine + NADPH + H+ (R03192, EC 1.3.1.98). Catalysed by UDP-N-acetylmuramate dehydrogenase: LT85_1266.

[CMP-KDO biosynthesis, ribulose-5P => CMP-KDO (module M00063, complete in this genome)]
(1) D-Ribulose 5-phosphate => D-Arabinose 5-phosphate. D-Arabinose 5-phosphate <=> D-Ribulose 5-phosphate (R01530, EC 5.3.1.13). Catalysed by arabinose-5-phosphate isomerase: LT85_0459.
(2) D-Arabinose 5-phosphate => 3-Deoxy-D-manno-octulosonate 8-phosphate. 3-Deoxy-D-manno-octulosonate 8-phosphate + Orthophosphate <=> Phosphoenolpyruvate + D-Arabinose 5-phosphate + H2O (R03254, EC 2.5.1.55). Catalysed by 2-dehydro-3-deoxyphosphooctonate aldolase (KDO 8-P synthase): LT85_3517.
(3) 3-Deoxy-D-manno-octulosonate 8-phosphate => 3-Deoxy-D-manno-octulosonate. 3-Deoxy-D-manno-octulosonate 8-phosphate + H2O <=> 3-Deoxy-D-manno-octulosonate + Orthophosphate (R03350, EC 3.1.3.45). Catalysed by 3-deoxy-D-manno-octulosonate 8-phosphate phosphatase (KDO 8-P phosphatase): LT85_0458.
(4) 3-Deoxy-D-manno-octulosonate => CMP-3-deoxy-D-manno-octulosonate. CTP + 3-Deoxy-D-manno-octulosonate <=> Diphosphate + CMP-3-deoxy-D-manno-octulosonate (R03351, EC 2.7.7.38). Catalysed by 3-deoxy-manno-octulosonate cytidylyltransferase (CMP-KDO synthetase): LT85_3571.

[dTDP-L-Rha biosynthesis, Glc-1P => dTDP-L-Rha (module M00793, complete in this genome)]
(1) D-Glucose 1-phosphate => dTDP-glucose. dTTP + D-Glucose 1-phosphate <=> Diphosphate + dTDP-glucose (R02328, EC 2.7.7.24). Catalysed by glucose-1-phosphate thymidylyltransferase: LT85_0888.
(2) dTDP-glucose => dTDP-4-oxo-6-deoxy-D-glucose. dTDP-glucose <=> dTDP-4-oxo-6-deoxy-D-glucose + H2O (R06513, EC 4.2.1.46). Catalysed by dTDP-glucose 4,6-dehydratase: LT85_0887.
(3) dTDP-4-oxo-6-deoxy-D-glucose <=> dTDP-4-dehydro-beta-L-rhamnose (R06514, EC 5.1.3.13). Catalysed by dTDP-4-dehydrorhamnose 3,5-epimerase: LT85_0889.
(4) dTDP-4-dehydro-beta-L-rhamnose => dTDP-L-rhamnose. dTDP-L-rhamnose + NADP+ <=> dTDP-4-dehydro-beta-L-rhamnose + NADPH + H+ (R02777, EC 1.1.1.133). Catalysed by dTDP-4-dehydrorhamnose reductase: LT85_0890.

[UDP-MurNAc biosynthesis, anhMurNAc => UDP-MurNAc (module M00996, complete in this genome)]
(1) 1,6-Anhydro-N-acetyl-beta-muramate => N-Acetylmuramic acid 6-phosphate. ATP + 1,6-Anhydro-N-acetyl-beta-muramate + H2O <=> ADP + N-Acetylmuramic acid 6-phosphate (R12755, EC 2.7.1.170). Catalysed by anhydro-N-acetylmuramic acid kinase: LT85_4512.
(2) N-Acetylmuramic acid 6-phosphate => N-Acetylmuramate. N-Acetylmuramic acid 6-phosphate + H2O <=> N-Acetylmuramate + Orthophosphate (R11785, EC 3.1.3.105). Catalysed by N-acetyl-D-muramate 6-phosphate phosphatase: LT85_4306.
(3) N-Acetylmuramate => N-Acetylmuramic acid alpha-1-phosphate. N-Acetylmuramate + ATP <=> N-Acetylmuramic acid alpha-1-phosphate + ADP (R11024, EC 2.7.1.221). Catalysed by N-acetylmuramate 1-kinase: LT85_4143.
(4) N-Acetylmuramic acid alpha-1-phosphate => UDP-N-acetylmuramate. N-Acetylmuramic acid alpha-1-phosphate + UTP <=> UDP-N-acetylmuramate + Diphosphate (R11025, EC 2.7.7.99). Catalysed by N-acetyl-alpha-D-muramate 1-phosphate uridylyltransferase: LT85_4144.

[UDP-Glc biosynthesis, Glc => UDP-Glc (module M00549, complete in this genome)]
(1) alpha-D-Glucose => alpha-D-Glucose 6-phosphate. ATP + alpha-D-Glucose <=> ADP + alpha-D-Glucose 6-phosphate (R01786, EC 2.7.1.2). Catalysed by glucokinase: LT85_3322.
(2) alpha-D-Glucose 6-phosphate => D-Glucose 1-phosphate. D-Glucose 1-phosphate <=> alpha-D-Glucose 6-phosphate (R00959, EC 5.4.2.2). Catalysed by phosphoglucomutase: LT85_3003; phosphomannomutase / phosphoglucomutase: LT85_0901, LT85_2932.
(3) D-Glucose 1-phosphate => UDP-glucose. UTP + D-Glucose 1-phosphate <=> Diphosphate + UDP-glucose (R00289, EC 2.7.7.9). Catalysed by UTP--glucose-1-phosphate uridylyltransferase: LT85_3468; UTP---glucose-1-phosphate uridylyltransferase: LT85_2934.

[GDP-Man biosynthesis, Fru-6P => GDP-Man (module M01000, complete in this genome)]
(1) D-Fructose 6-phosphate <=> D-Mannose 6-phosphate. D-Mannose 6-phosphate <=> D-Fructose 6-phosphate (R00772, EC 5.3.1.8). Catalysed by mannose-1-phosphate guanylyltransferase / mannose-6-phosphate isomerase: LT85_2933, LT85_3692.
(2) D-Mannose 6-phosphate <=> D-Mannose 1-phosphate (R01818, EC 5.4.2.8). Catalysed by phosphomannomutase / phosphoglucomutase: LT85_0901, LT85_2932.
(3) D-Mannose 1-phosphate => GDP-mannose. GTP + D-Mannose 1-phosphate <=> Diphosphate + GDP-mannose (R00885, EC 2.7.7.13). Catalysed by mannose-1-phosphate guanylyltransferase: LT85_2934; mannose-1-phosphate guanylyltransferase / mannose-6-phosphate isomerase: LT85_2933, LT85_3692.

[GDP-D-Rha biosynthesis, GDP-Man => GDP-D-Rha (module M01018, complete in this genome)]
(1) GDP-mannose => GDP-4-dehydro-6-deoxy-D-mannose. GDP-mannose <=> GDP-4-dehydro-6-deoxy-D-mannose + H2O (R00888, EC 4.2.1.47). Catalysed by GDPmannose 4,6-dehydratase: LT85_3693.
(2) GDP-4-dehydro-6-deoxy-D-mannose => GDP-6-deoxy-D-mannose. GDP-6-deoxy-D-mannose + NAD+ <=> GDP-4-dehydro-6-deoxy-D-mannose + NADH + H+ (R03397, EC 1.1.1.281). Catalysed by GDP-4-dehydro-6-deoxy-D-mannose reductase: LT85_3694. Alternatively: GDP-6-deoxy-D-mannose + NADP+ <=> GDP-4-dehydro-6-deoxy-D-mannose + NADPH + H+ (R03399, EC 1.1.1.281). Catalysed by GDP-4-dehydro-6-deoxy-D-mannose reductase: LT85_3694.

[ADP-LDmanHep biosynthesis, sedoheptulose-7P => ADP-LDmanHep (module M00064, partly present)]
(1) Sedoheptulose 7-phosphate <=> D-glycero-beta-D-manno-Heptose 7-phosphate (R05645, EC 5.3.1.28). Catalysed by D-sedoheptulose 7-phosphate isomerase: LT85_0045, LT85_4752.
(2) D-glycero-beta-D-manno-Heptose 7-phosphate => D-glycero-beta-D-manno-Heptose 1,7-bisphosphate. ATP + D-glycero-beta-D-manno-Heptose 7-phosphate <=> ADP + D-glycero-beta-D-manno-Heptose 1,7-bisphosphate (R05646, EC 2.7.1.167). Catalysed by D-glycero-beta-D-manno-heptose-7-phosphate kinase: LT85_4289.
(3) D-glycero-beta-D-manno-Heptose 1,7-bisphosphate => D-glycero-beta-D-manno-Heptose 1-phosphate. D-glycero-beta-D-manno-Heptose 1,7-bisphosphate + H2O <=> D-glycero-beta-D-manno-Heptose 1-phosphate + Orthophosphate (R05647, EC 3.1.3.82). Catalysed by D-glycero-D-manno-heptose 1,7-bisphosphate phosphatase: LT85_4134.
(4) D-glycero-beta-D-manno-Heptose 1-phosphate => ADP-D-glycero-beta-D-manno-heptose. ATP + D-glycero-beta-D-manno-Heptose 1-phosphate <=> Diphosphate + ADP-D-glycero-beta-D-manno-heptose (R05644, EC 2.7.7.70). Catalysed by D-glycero-beta-D-manno-heptose 1-phosphate adenylyltransferase: LT85_4560.
(5) ADP-D-glycero-beta-D-manno-heptose => ADP-L-glycero-beta-D-manno-heptose. Reaction R05176. No gene is listed for this step.

[GDP-DDmanHep biosynthesis, sedoheptulose-7P => GDP-DDmanHep (module M01028, partly present)]
(1) Sedoheptulose 7-phosphate <=> D-glycero-alpha-D-manno-Heptose 7-phosphate (R09769, EC 5.3.1.28). Catalysed by D-sedoheptulose 7-phosphate isomerase: LT85_0045, LT85_4752.
(2) D-glycero-alpha-D-manno-Heptose 7-phosphate => D-glycero-alpha-D-manno-Heptose 1,7-bisphosphate. Reaction R09770. No gene is listed for this step.
(3) D-glycero-alpha-D-manno-Heptose 1,7-bisphosphate => D-glycero-alpha-D-manno-Heptose 1-phosphate. D-glycero-alpha-D-manno-Heptose 1,7-bisphosphate + H2O <=> D-glycero-alpha-D-manno-Heptose 1-phosphate + Orthophosphate (R09771, EC 3.1.3.83). Catalysed by D-glycero-D-manno-heptose 1,7-bisphosphate phosphatase: LT85_4134.
(4) D-glycero-alpha-D-manno-Heptose 1-phosphate => GDP-D-glycero-alpha-D-manno-heptose. Reaction R09772. No gene is listed for this step.

[Further reactions]
* UDP-N-acetyl-alpha-D-glucosamine => UDP-2-acetamido-4-dehydro-2,6-dideoxyglucose. UDP-N-acetyl-alpha-D-glucosamine <=> UDP-2-acetamido-4-dehydro-2,6-dideoxyglucose + H2O (R10266, EC 4.2.1.135). Catalysed by UDP-N-acetylglucosamine 4,6-dehydratase: LT85_0899.
* CDP-4-dehydro-6-deoxy-D-glucose => CDP-4-dehydro-3,6-dideoxy-D-glucose. CDP-4-dehydro-3,6-dideoxy-D-glucose + NAD+ + H2O <=> CDP-4-dehydro-6-deoxy-D-glucose + NADH + H+ (R03391, EC 1.17.1.1). Catalysed by CDP-4-dehydro-6-deoxyglucose reductase, E3: LT85_4066.
* CDP-4-dehydro-6-deoxy-D-glucose => CDP-4-dehydro-3,6-dideoxy-D-glucose. CDP-4-dehydro-3,6-dideoxy-D-glucose + NADP+ + H2O <=> CDP-4-dehydro-6-deoxy-D-glucose + NADPH + H+ (R03392, EC 1.17.1.1). Catalysed by CDP-4-dehydro-6-deoxyglucose reductase, E3: LT85_4066.
* UDP-glucose => UDP-glucuronate. UDP-glucose + H2O + 2 NAD+ <=> UDP-glucuronate + 2 NADH + 2 H+ (R00286, EC 1.1.1.22). Catalysed by UDPglucose 6-dehydrogenase: LT85_4290.
* UDP-N-acetyl-alpha-D-glucosamine <=> UDP-N-acetyl-D-mannosamine (R00420, EC 5.1.3.14). Catalysed by UDP-N-acetylglucosamine 2-epimerase (non-hydrolysing): LT85_4182.
* UDP-glucose <=> UDP-alpha-D-galactose (R00291, EC 5.1.3.2). Catalysed by UDP-glucose 4-epimerase: LT85_0530, LT85_0921.
* dTDP-6-deoxy-beta-L-talose <=> dTDP-L-rhamnose (R10279, EC 5.1.3.25). Catalysed by dTDP-L-rhamnose 4-epimerase: LT85_0895.
* alpha-D-Glucose 6-phosphate <=> D-Fructose 6-phosphate (R13199, EC 5.3.1.9). Catalysed by glucose-6-phosphate isomerase: LT85_3314.
* N-Acetyl-D-glucosamine => N-Acetyl-alpha-D-glucosamine 1-phosphate. N-Acetyl-D-glucosamine + ATP <=> N-Acetyl-alpha-D-glucosamine 1-phosphate + ADP (R08968, EC 2.7.1.162, 2.7.1.-). Catalysed by N-acetylmuramate 1-kinase: LT85_4143.
* D-Fructose => D-Fructose 6-phosphate. ATP + D-Fructose <=> ADP + D-Fructose 6-phosphate (R00760, EC 2.7.1.4). Catalysed by fructokinase: LT85_0764, LT85_3318.

[Modules complete in this genome]
* CMP-KDO biosynthesis, ribulose-5P => CMP-KDO (M00063)
* UDP-Glc biosynthesis, Glc => UDP-Glc (M00549)
* dTDP-L-Rha biosynthesis, Glc-1P => dTDP-L-Rha (M00793)
* UDP-GlcNAc biosynthesis, prokaryotes, Fru-6P => UDP-GlcNAc (M00909)
* UDP-MurNAc biosynthesis, Fru-6P => UDP-MurNAc (M00995)
* UDP-MurNAc biosynthesis, anhMurNAc => UDP-MurNAc (M00996)
* GDP-Man biosynthesis, Fru-6P => GDP-Man (M01000)
* GDP-D-Rha biosynthesis, GDP-Man => GDP-D-Rha (M01018)
